One subsystem of 37923.24 (emmamglass/ProbioticsAndWomensHealth), a genome-scale metabolic model of Rothia kristinae: 12 reactions and 13 genes.
The model file names no subsystems; reactions are grouped by the subsystem or pathway that their identifiers have in BiGG, VMH, KEGG or MetaCyc, so a group may be only a fragment of its pathway.
The model names genes by KEGG entries, such as are:AL755_20565. These are probably homologs, not this organism's own genes.

1. Aminodeoxychorismate Synthase, EC 2.6.1.85
   Chorismate + L-Glutamine <=> ADC + L-Glutamate  (cytosol)
   Genes: are:AL755_20565 or kfv:AS188_05340 or rha:RHA1_ro06665 or raj:RA11412_0620

2. 7,8-dihydrofolate synthetase, EC 6.3.2.12, 6.3.2.17
   ATP + L-Glutamate + Dihydropteroate => ADP + Phosphate + H+ + Dihydrofolate  (cytosol)
   Genes: strr:EKD16_08640 or kfv:AS188_11935

3. Aminodeoxychorismate Lyase, EC 4.1.3.38
   ADC => Pyruvate + H+ + ABEE  (cytosol)
   Genes: rter:IDM49_09475

4. (2-amino-4-hydroxy-7,8-dihydropteridin-6-yl)methyl-diphosphate:4-aminobenzoate 2-amino-4-hydroxydihydropteridine-6-methenyltransferase, EC 2.5.1.15
   ABEE + 2-Amino-4-hydroxy-6-hydroxymethyl-7-8-dihydropteridinediphosphate => Dihydropteroate + PPi  (cytosol)
   Genes: krh:KRH_19260

5. 2-Amino-4-hydroxy-6-hydroxymethyl-7,8-dihydropteridine:4-, EC 2.5.1.15
   6-hydroxymethyl dihydropterin + ABEE <=> H2O + Dihydropteroate  (cytosol)
   Genes: krh:KRH_19260

6. Gtp 8,9-Hydrolase, EC 3.5.4.16
   H2O + GTP => Formamidopyrimidine nucleoside triphosphate + H+  (cytosol)
   Genes: ped:ING2D1G_0962 or kod:HBK84_10305

7. Formamidopyrimidine Nucleoside Triphosphate Amidohydrolase, EC 3.5.4.16
   H2O + Formamidopyrimidine nucleoside triphosphate <=> 2,5-Diaminopyrimidine nucleoside triphosphate + Formate + H+  (cytosol)
   Genes: ped:ING2D1G_0962 or kod:HBK84_10305

8. 2,5-Diaminopyrimidine Nucleoside Triphosphate Mutase, EC 3.5.4.16
   2,5-Diaminopyrimidine nucleoside triphosphate <=> 2,5-Diamino-6-(5'-triphosphoryl-3',4'-trihydroxy-2'-oxopentyl)- amino-4-oxopyrimidine  (cytosol)
   Genes: ped:ING2D1G_0962 or kod:HBK84_10305

9. 2-Amino-4-Hydroxy-6-(Erythro-1,2,3-Trihydroxypropyl) Dihydropteridine Triphosphate Hydrolase, EC 3.5.4.16
   2,5-Diamino-6-(5'-triphosphoryl-3',4'-trihydroxy-2'-oxopentyl)- amino-4-oxopyrimidine => 7,8-Dihydroneopterin 3'-triphosphate + H2O  (cytosol)
   Genes: ped:ING2D1G_0962 or kod:HBK84_10305

10. 2-Amino-4-Hydroxy-6-(Erythro-1,2,3-Trihydroxypropyl) Dihydropteridine Triphosphate Phosphohydrolase (Alkaline Optimum), EC 3.1.3.1
   3 H2O + 7,8-Dihydroneopterin 3'-triphosphate => 3 Phosphate + 2 H+ + Dihydroneopterin  (cytosol)
   Genes: llm:llmg_1854

11. Dihydroneopterin Aldolase, EC 4.1.2.25
   Dihydroneopterin <=> Glycolaldehyde + 6-hydroxymethyl dihydropterin  (cytosol)
   Genes: krs:EQG70_14340

12. 2-amino-4-hydroxy-6-hydroxymethyldihydropteridine diphosphokinase, EC 2.7.6.3
   ATP + 6-hydroxymethyl dihydropterin <=> AMP + 2 H+ + 2-Amino-4-hydroxy-6-hydroxymethyl-7-8-dihydropteridinediphosphate  (cytosol)
   Genes: rter:IDM49_01520

Subsystem: Folate biosynthesis